One subsystem of iMsOB3b (ensakz/gem_methylosinus_trichosporium), a genome-scale metabolic model of an organism or community that the file does not name: 3 reactions and 4 genes.
The model file names no subsystems; reactions are grouped by the subsystem or pathway that their identifiers have in BiGG, VMH, KEGG or MetaCyc, so a group may be only a fragment of its pathway.

- acetate + ATP + CoA -> acetyl_CoA + AMP + diphosphate in the cytoplasm. acetyl CoA synthetase (EC 6.2.1.1), encoded by CQW49_20795 or CQW49_RS13870.
- acetyl_CoA + phosphate <-> acetylphosphate + CoA in the cytoplasm. phosphate acetyltransferase 1 (EC 2.3.1.8), encoded by CQW49_RS15805.
- acetate + ATP -> acetylphosphate + ADP in the cytoplasm. acetate kinase (EC 2.7.2.1, 2.7.2.15), encoded by CQW49_RS15800.

Subsystem: Pyruvate metabolism